# De Novo Triacylglycerol Biosynthesis TG(21:0/i-17:0/15:0) (PW143527)

Organism: Mus musculus
Category: Metabolic
Propagated by homology from PW036714

## Reactions among these elements
1. Dihydroxyacetone phosphate + NADH => Glycerol 3-phosphate + NAD; catalyst: Glycerol-3-phosphate dehydrogenase [NAD(+)], cytoplasmic (Gpd1)
2. Heneicosanoyl-CoA + Glycerol 3-phosphate => Coenzyme A + LysoPA(21:0/0:0); catalyst: Glycerol-3-phosphate acyltransferase (Gpam)
3. LysoPA(21:0/0:0) + Isoheptadecanoyl-CoA => Coenzyme A + PA(21:0/i-17:0); catalyst: 1-Acyl-sn-glycerol-3-phosphate acyltransferase (Agpat2)
4. PA(21:0/i-17:0) + Water => DG(21:0/i-17:0/0:0) + Phosphate; catalyst: Phosphatidate phosphatase (Lpin1)
5. DG(21:0/i-17:0/0:0) + Pentadecanoyl-CoA => TG(21:0/i-17:0/15:0) + Coenzyme A; catalyst: Diacylglycerol O-acyltransferase

## Proteins
Glycerol-3-phosphate dehydrogenase [NAD(+)], cytoplasmic (Gpd1, P13707); Glycerol-3-phosphate dehydrogenase [NAD(+)], cytoplasmic (Gpd1, Q5DTS5); Glycerol-3-phosphate acyltransferase; 1-acyl-sn-glycerol-3-phosphate acyltransferase

## Genes in the diagram
Gpam, Agpat1, Lpin1, Dgat1

## Metabolites
Coenzyme A; DG(21:0/i-17:0/0:0); Dihydroxyacetone phosphate; Glycerol 3-phosphate; Heneicosanoyl-CoA; Hydrogen Ion; Isoheptadecanoyl-CoA; LysoPA(21:0/0:0); NAD; NADH; PA(21:0/i-17:0); Pentadecanoyl-CoA; Phosphate; TG(21:0/i-17:0/15:0); Water

## Description
A triglyceride (TG, triacylglycerol, TAG, or triacylglyceride) is an ester derived from glycerol and three fatty acids. Triglycerides are the main constituents of body fat in humans and other animals, as well as vegetable fat. They are also present in the blood to enable the bidirectional transference of adipose fat and blood glucose from the liver, and are a major component of human skin oils. (Wikipedia) De novo biosynthesis of triglycerides is also known as the phosphatidic acid pathway, and it is mainly associated with the liver and adipose tissue. All membrane-localized enzymes are coloured dark green in the image. First, dihydroxyacetone phosphate (or glycerone phosphate) from glycolysis is used by the cytosolic enzyme glycerol-3-phosphate dehydrogenase [NAD(+)] to synthesize sn-glycerol 3-phosphate. Second, the mitochondrial outer membrane enzyme glycerol-3-phosphate acyltransferase esterifies an acyl-group to the sn-1 position of sn-glycerol 3-phosphate to form 1-acyl-sn-glycerol 3-phosphate (lysophosphatidic acid or LPA). The next three steps are localized to the endoplasmic reticulum membrane. The enzyme 1-acyl-sn-glycerol-3-phosphate acyltransferase converts LPA into phosphatidic acid (1,2-diacyl-sn-glycerol 3-phosphate) by esterifying an acyl-group to the sn-2 position of the glycerol backbone. Next, magnesium-dependent phosphatidate phosphatase catalyzes the conversion of phosphatidic acid into diacylglycerol. Last, the enzyme diacylglycerol O-acyltransferase synthesizes triacylglycerol from diacylglycerol and a fatty acyl-CoA.